Organism: Saccharomyces cerevisiae
Category: Metabolite Pathway / Metabolic

Summary
The biosynthesis of cardiolipin (CL) begins in the endoplasmic reticulum. Glycerone phosphate interacts with an NADPH resulting in the release of NADP and glycerol 3-phosphate. Glycerol 3-phosphate reacts with glycerol-3-phosphate O-acyltransferase resulting in the release of 1-acyl-sn-glycerol 3-phosphate (lysophosphatidic acid or LysoPA). The resulting compound reacts with an acyl-CoA via lysophosphatidate acyltransferase, resulting in the release of a phosphatidic acid (PA or 1,2-diacyl-sn-glycerol 3-phosphate). Phosphatidic acid is transported to the mitochondrial outer membrane. Once in, it gets transported into the mitochondrial inner membrane. The phosphatidic acid reacts with cytidine triphosphate through a phosphatidate cytidyltransferase resulting in the release of a CDP-diacylglycerol (CDP-DG). The resulting compound reacts with a glycerol 3-phosphate through a CDP-diacylglycerol-glycerol-3-phosphate 3-phosphatidyltransferase resulting in the release of cytidine monophosphate and phosphatidylglycerophosphate (PGP). PGP reacts with phosphatidylglycerophosphatase GEP4 resulting in the release of phosphatidylglycerol (PG). PG reacts with a CDP-DG through a cardiolipin synthase resulting in the release of CL and cytidine monophosphate. Cardiolipin remodelling begins with the removal of an acyl chain to form 1-monolysocardiolipin (1-MLCL) via the lipase Cld1p. This is followed by the enzyme Taz1p transferring an acyl chain from a phospholipid (e.g. phosphatidylcholine) to reform cardiolipin.

Reactions
1. Hydrogen Ion + Glycerone phosphate + NADPH => NADP + Glycerol 3-phosphate
2. (2E)-Hexadecenoyl-CoA + Glycerol 3-phosphate => Coenzyme A + 1-palmitoylglycerol 3-phosphate; catalyst: Glycerol-3-phosphate O-acyltransferase (GPT2, SCT1)
3. Palmityl-CoA + 1-palmitoylglycerol 3-phosphate => Coenzyme A + PA(14:0/16:1(9Z)); catalyst: oleoyl-CoA: lysophosphatidate acyltransferase (LOA1, ALE1, TGL4, SLC1, TGL5)
4. Transport: PA(14:0/16:1(9Z)) [Mitochondrial Outer Membrane] => PA(14:0/16:1(9Z)) [Inner Membrane]; transporter: Ups1/Mdm35p heterodimer (UPS1, MDM35)
5. Transport: PA(14:0/16:1(9Z)) [Endoplasmic Reticulum] => PA(14:0/16:1(9Z)) [Mitochondrial Outer Membrane]; transporter: ERMES COMPLEX (MMM1, MDM12, MDM10, MDM34)
6. Cytidine triphosphate + Hydrogen Ion + PA(14:0/16:1(9Z)) => CDP-DG(14:0/16:1(9Z)) + Pyrophosphate; catalyst: Phosphatidate cytidylyltransferase (CDS1, TAM41); EC 2.7.7.41
7. CDP-DG(14:0/16:1(9Z)) + Glycerol 3-phosphate => Cytidine monophosphate + PGP(14:0/16:1(9Z)) + Hydrogen Ion; catalyst: CDP-diacylglycerol--glycerol-3-phosphate 3-phosphatidyltransferase (PGS1); EC 2.7.8.5
8. Water + PGP(14:0/16:1(9Z)) => PG(14:0/16:1(9Z)) + Phosphate; catalyst: Phosphatidylglycerophosphatase GEP4, mitochondrial (GEP4); EC 3.1.3.27
9. CDP-DG(18:1(9Z)/22:0) + PG(14:0/16:1(9Z)) => Cytidine monophosphate + CL(14:0/16:1(9Z)/18:1(9Z)/22:0) + Hydrogen Ion; catalyst: Cardiolipin synthase (CMP-forming) (CRD1); EC 2.7.8.41
10. CL(14:0/16:1(9Z)/18:1(9Z)/22:0) => CL(14:0/16:1(9Z)/18:1(9Z)/22:0) (the change is not specified)
11. CL(14:0/16:1(9Z)/18:1(9Z)/22:0) => 1-MLCL(0:0/16:0/16:0/16:0); catalyst: lipase Cldp1 (CENPK1137D_3078)
12. 1-MLCL(0:0/16:0/16:0/16:0) => 2-MLCL(16:0/16:0/16:0/0:0)
13. 2-MLCL(16:0/16:0/16:0/0:0) => 2-MLCL(16:0/16:0/16:0/0:0) (the change is not specified)
14. 2-MLCL(16:0/16:0/16:0/0:0) => CL(14:0/16:1(9Z)/18:1(9Z)/22:0); catalyst: transacylase Taz1p (CENPK1137D_1833)

Proteins
Glycerol-3-phosphate O-acyltransferase 2 (GPT2, P36148); Glycerol-3-phosphate O-acyltransferase 1 (SCT1, P32784); acyl-CoA:lyso-phospholipid acyltransferase (ALE1, Q08548); Probable 1-acyl-sn-glycerol-3-phosphate acyltransferase (SLC1, P33333); Lipase 4 (TGL4, P36165); Lysophosphatidic acid:oleoyl-CoA acyltransferase 1 (LOA1, Q06508); Lipase 5 (TGL5, Q12043); CDP-diacylglycerol--glycerol-3-phosphate 3-phosphatidyltransferase (PGS1, P25578); Phosphatidate cytidylyltransferase, mitochondrial (TAM41, P53230); Phosphatidylglycerophosphatase GEP4, mitochondrial (GEP4, P38812); Protein UPS1, mitochondrial (UPS1, Q05776); Mitochondrial distribution and morphology protein 34 (MDM34, P53083); Phosphatidate cytidylyltransferase (CDS1, P38221); Mitochondrial distribution and morphology protein 35 (MDM35, O60200); Maintenance of mitochondrial morphology protein 1 (MMM1, P41800); Mitochondrial distribution and morphology protein 10 (MDM10, P18409); Mitochondrial distribution and morphology protein 12 (MDM12, Q92328); Cardiolipin synthase (CMP-forming) (CRD1, Q07560); lipase Cldp1 (CENPK1137D_3078, N1P9W4); transacylase Taz1p (CENPK1137D_1833, N1NWI7)

Metabolites
(2E)-Hexadecenoyl-CoA; 1-MLCL(0:0/16:0/16:0/16:0); 1-palmitoylglycerol 3-phosphate; 2-MLCL(16:0/16:0/16:0/0:0); CDP-DG(14:0/16:1(9Z)); CDP-DG(18:1(9Z)/22:0); CL(14:0/16:1(9Z)/18:1(9Z)/22:0); Coenzyme A; Cytidine monophosphate; Cytidine triphosphate; Glycerol 3-phosphate; Glycerone phosphate; Hydrogen Ion; NADP; NADPH; PA(14:0/16:1(9Z)); PG(14:0/16:1(9Z)); PGP(14:0/16:1(9Z)); Palmityl-CoA; Phosphate; Pyrophosphate; Water

References
PMID 8196651, PMID 7961476, PMID 15210723, PMID 7476212, PMID 8789261, PMID 9169874, PMID 11544256, PMID 8196765, PMID 24374639, PMID 7608137, PMID 1332308, PMID 8972579, PMID 8203164

Pathway: Cardiolipin Biosynthesis CL(14:0/16:1(9Z)/18:1(9Z)/22:0) (SMP0008350, PW009208)